KBase model GCF_000523235.1: Valine, leucine and isoleucine biosynthesis
Organism: Nocardia nova SH22a
9 reactions and 10 genes.
The model file names no subsystems; reactions are grouped by the subsystem or pathway that their identifiers have in BiGG, VMH, KEGG or MetaCyc, so a group may be only a fragment of its pathway.

- 2-Aceto-2-hydroxybutanoate <=> (R)-3-Hydroxy-3-methyl-2-oxopentanoate in the cytosol. (S)-2-Aceto-2-hydroxybutanoate:NADP+ oxidoreductase (isomerizing) (EC 1.1.1.86, 5.4.99.3), encoded by NONO_RS28180. KEGG R05069.
- NADP + 2,3-Dihydroxy-3-methylvalerate <=> NADPH + H+ + (R)-3-Hydroxy-3-methyl-2-oxopentanoate in the cytosol. (R)-2,3-Dihydroxy-3-methylpentanoate:NADP+ oxidoreductase (isomerizing) (EC 1.1.1.86), encoded by NONO_RS28180. KEGG R05068.
- Pyruvate + L-Valine <=> L-Alanine + 3-Methyl-2-oxobutanoate in the cytosol. L-Valine:pyruvate aminotransferase (EC 2.6.1.66), encoded by NONO_RS02845. KEGG R01215.
- H2O + Acetyl-CoA + 3-Methyl-2-oxobutanoate => CoA + H+ + 2-Isopropylmalate in the cytosol. acetyl-CoA:3-methyl-2-oxobutanoate C-acetyltransferase (thioester-hydrolysing, carboxymethyl-forming) (EC 2.3.3.13, 4.1.3.12), encoded by NONO_RS12770 and NONO_RS01470. KEGG R01213.
- 2-Isopropylmalate <=> H2O + 2-Isopropylmaleate in the cytosol. 2-Isopropylmalate hydro-lyase (EC 4.2.1.33), encoded by NONO_RS27985 or NONO_RS27990 or (NONO_RS27990 and NONO_RS27985). KEGG R03968.
- 3-Isopropylmalate <=> H2O + 2-Isopropylmaleate in the cytosol. 3-Isopropylmalate hydro-lyase (EC 4.2.1.33), encoded by NONO_RS27985 or NONO_RS27990 or (NONO_RS27990 and NONO_RS27985). KEGG R04001.
- NAD + 3-Isopropylmalate <=> NADH + H+ + 2-isopropyl-3-oxosuccinate in the cytosol. 3-Isopropylmalate:NAD+ oxidoreductase (EC 1.1.1.85), encoded by NONO_RS28035 and NONO_RS12300. KEGG R04426.
- 2,3-Dihydroxy-3-methylvalerate => H2O + 3MOP in the cytosol. (R)-2,3-Dihydroxy-3-methylpentanoate hydro-lyase (EC 4.2.1.9), encoded by NONO_RS24450 and NONO_RS28200. KEGG R05070.
- NADP + 2,3-Dihydroxy-isovalerate <=> NADPH + H+ + 2-Oxo-3-hydroxyisovalerate in the cytosol. (R)-2,3-Dihydroxy-3-methylbutanoate:NADP+ oxidoreductase (isomerizing) (EC 1.1.1.86), encoded by NONO_RS28180. KEGG R04440.